Glycerophospholipid metabolism in Dietzia cinnamea NBRC 102147
Subsystem of AGORA2 Dietzia cinnamea NBRC 102147, a genome-scale metabolic model of Dietzia cinnamea NBRC 102147, version 2.01. It holds 128 reactions and 13 genes.

- 1-acyl-sn-glycerol 3-phosphate(2-) + Dodecanoyl-ACP (n-C12:0ACP) => acyl carrier protein + 1,2-didodecanoyl-sn-glycerol 3-phosphate in the cytosol. 1-tetradecanoyl-sn-glycerol 3-phosphate O-acyltransferase (n-C12:0) (EC 2.3.1.51), encoded by DCI01S_RS03025 or DCI01S_RS09055.
- 2-methylbutanoyl-CoA(4-) + acyl carrier protein <=> 2-methylbutanoyl-ACP,2-methylbutyryl-ACP + Coenzyme A in the cytosol. 2-methylbutanoyl-CoA[acyl-carrier-protein] transferase (EC 2.3.1.180), encoded by DCI01S_RS11250.
- 14-methyl-hexa-decanoyl-ACP + Coenzyme A <=> acyl carrier protein + fa12coa,Anteiso-C17:0 CoA Anteisoheptadecanoyl-CoA in the cytosol. 14-methyl-hexa-decanoyl-ACP[acyl-carrier-protein] transferase (EC 2.3.1.180), encoded by DCI01S_RS11250.
- 12-methyl-tetra-decanoyl-ACP + Coenzyme A <=> acyl carrier protein + fa4coa,Anteiso-C15:0 CoA Anteisopentadecanoyl-CoA in the cytosol. 12-methyl-tetra-decanoyl-ACP[acyl-carrier-protein] transferase (EC 2.3.1.180), encoded by DCI01S_RS11250.
- acyl carrier protein + isobutyryl-CoA(4-) <=> 2-methylpropionyl-ACP,isobutyryl-ACP + Coenzyme A in the cytosol. 2-methylpropionyl-CoA[acyl-carrier-protein] transferase (EC 2.3.1.180), encoded by DCI01S_RS11250.
- 14-methyl-pentadecanoyl-ACP + Coenzyme A <=> acyl carrier protein + fa6coa,Iso-C16:0 CoA Isohexadecanoyl-CoA in the cytosol. 14-methyl-pentadecanoyl-ACP[acyl-carrier-protein] transferase (EC 2.3.1.180), encoded by DCI01S_RS11250.
- 15-methyl-hexa-decanoyl-ACP + Coenzyme A <=> acyl carrier protein + fa11coa, Iso-C17:0 CoA Isoheptadecanoyl-CoA in the cytosol. 15-methyl-hexa-decanoyl-ACP[acyl-carrier-protein] transferase (EC 2.3.1.180), encoded by DCI01S_RS11250.
- 13-methyl-tetra-decanoyl-ACP + Coenzyme A <=> acyl carrier protein + fa3coa,Iso-C15:0 CoA Isopentadecanoyl-CoA in the cytosol. 13-methyl-tetra-decanoyl-ACP[acyl-carrier-protein] transferase (EC 2.3.1.180), encoded by DCI01S_RS11250.
- 12-methyl-tridecanoyl-ACP + Coenzyme A <=> acyl carrier protein + fa1coa,Iso-C14:0 CoA Isotetradecanoyl-CoA in the cytosol. 12-methyl-tridecanoyl-ACP[acyl-carrier-protein] transferase (EC 2.3.1.180), encoded by DCI01S_RS11250.
- acyl carrier protein + Isovaleryl-CoA <=> 3-methylbutanoyl-ACP,isovaleryl-ACP + Coenzyme A in the cytosol. 3-methylbutanoyl-CoA[acyl-carrier-protein] transferase (EC 2.3.1.180), encoded by DCI01S_RS11250.
- Coenzyme A + Palmitoyl-ACP (n-C16:0ACP) <=> acyl carrier protein + Palmitoyl-CoA (n-C16:0CoA) in the cytosol. hexadecanoyl-ACP[acyl-carrier-protein] transferase (EC 2.3.1.180), encoded by DCI01S_RS11250.
- Coenzyme A + Octadecanoyl-ACP (n-C18:0ACP) <=> acyl carrier protein + Stearoyl-CoA (n-C18:0CoA) in the cytosol. stearyl-ACP[acyl-carrier-protein] transferase (EC 2.3.1.180), encoded by DCI01S_RS11250.
- Coenzyme A + Myristoyl-ACP (n-C14:0ACP) <=> acyl carrier protein + Tetradecanoyl-CoA (n-C14:0CoA) in the cytosol. tetradecanoyl-ACP[acyl-carrier-protein] transferase (EC 2.3.1.180), encoded by DCI01S_RS11250.
- 1-tetradecanoyl-sn-glycerol 3-phosphate + Tetradecanoyl-CoA (n-C14:0CoA) => Coenzyme A + 1,2-ditetradecanoyl-sn-glycerol 3-phosphate in the cytosol. myristoyl-1-acylglycerol-3-phosphate O-acyltransferase (EC 2.3.1.51), encoded by DCI01S_RS09055 or DCI01S_RS03025.
- CTP + proton + 1,2-ditetradecanoyl-sn-glycerol 3-phosphate => CDP-1,2-ditetradecanoylglycerol + Diphosphate in the cytosol. CDP-diacylglycerol synthetase (n-C14:0) (EC 2.7.7.41), encoded by DCI01S_RS02295.
- CDP-1,2-ditetradecanoylglycerol + Glycerol 3-phosphate => CMP + proton + Phosphatidylglycerophosphate (ditetradecanoyl, n-C14:0) in the cytosol. Phosphatidylglycerol synthase (n-C14:0) (EC 2.7.8.5), encoded by DCI01S_RS08570 or DCI01S_RS02080 or DCI01S_RS07780.
- 1-octadecanoyl-sn-glycerol 3-phosphate + Stearoyl-CoA (n-C18:0CoA) => Coenzyme A + 1,2-dioctadecanoyl-sn-glycerol 3-phosphate in the cytosol. stearoyl-1-acylglycerol-3-phosphate O-acyltransferase (EC 2.3.1.51), encoded by DCI01S_RS03025 or DCI01S_RS09055.
- CTP + proton + 1,2-dioctadecanoyl-sn-glycerol 3-phosphate => CDP-1,2-dioctadecanoylglycerol + Diphosphate in the cytosol. CDP-diacylglycerol synthetase (n-C18:0) (EC 2.7.7.41), encoded by DCI01S_RS02295.
- CDP-1,2-dioctadecanoylglycerol + Glycerol 3-phosphate => CMP + proton + Phosphatidylglycerophosphate (dioctadecanoyl, n-C18:0) in the cytosol. Phosphatidylglycerol synthase (n-C18:0) (EC 2.7.8.5), encoded by DCI01S_RS07780 or DCI01S_RS02080 or DCI01S_RS08570.
- Water + Phosphatidylglycerophosphate (dioctadecanoyl, n-C18:0) => Phosphatidylglycerol (dioctadecanoyl, n-C18:0) + hydrogenphosphate in the cytosol. phosphatidylglycerol phosphate phosphatase (n-C18:0) (EC 3.1.3.27), no gene assigned.
- 2 Phosphatidylglycerol (dioctadecanoyl, n-C18:0) <=> cardiolipin (tetraoctadecanoyl, n-C18:0) + Glycerol in the cytosol. stearoyl-cardiolipin synthase (EC 2.7.8.-), encoded by DCI01S_RS02860.
- 2 Phosphatidylglycerol (ditetradecanoyl, n-C14:0) <=> cardiolipin (tetratetradecanoyl, n-C14:0) + Glycerol in the cytosol. myristoyl-cardiolipin synthase (EC 2.7.8.-), encoded by DCI01S_RS02860.
- 2 Phosphatidylglycerol (dihexadecanoyl, n-C16:0) <=> cardiolipin (tetrahexadecanoyl, n-C16:0) + Glycerol in the cytosol. palmitoyl-cardiolipin synthase (EC 2.7.8.-), encoded by DCI01S_RS02860.
- 2 Phosphatidylglycerol (12-methyl-tetradecanoyl, anteiso-C15) <=> cardiolipin (12-methyl-tetradecanoyl, anteiso-C15) + Glycerol in the cytosol. anteisopentadecanoyl-cardiolipin synthase (EC 2.7.8.-), encoded by DCI01S_RS02860.
- 2 Phosphatidylglycerol (14-methyl-hexadecanoyl, anteiso-C17) <=> cardiolipin (14-methyl-hexadecanoyl, anteiso-C17) + Glycerol in the cytosol. anteisoheptadecanoyl-cardiolipin synthase (EC 2.7.8.-), encoded by DCI01S_RS02860.
- 2 Phosphatidylglycerol (12-methyltridecanoyl, iso-C14) <=> cardiolipin (12-methyl-tridecanoyl, iso-C14) + Glycerol in the cytosol. isotetradecanoyl-cardiolipin synthase (EC 2.7.8.-), encoded by DCI01S_RS02860.
- 2 Phosphatidylglycerol (13-methyltetradecanoyl, iso-C15) <=> cardiolipin (13-methyl-tetradecanoyl, iso-C15) + Glycerol in the cytosol. isopentadecanoyl-cardiolipin synthase (EC 2.7.8.-), encoded by DCI01S_RS02860.
- 2 Phosphatidylglycerol (14-methylpentadecanoyl, iso-C16) <=> cardiolipin (14-methyl-pentadecanoyl, iso-C16) + Glycerol in the cytosol. isohexadecanoyl-cardiolipin synthase (EC 2.7.8.-), encoded by DCI01S_RS02860.
- 2 Phosphatidylglycerol (15-methyl-hexadecanoyl, iso-C17) <=> cardiolipin (15-methyl-hexadecanoyl, iso-C17) + Glycerol in the cytosol. isoheptadecanoyl-cardiolipin synthase (EC 2.7.8.-), encoded by DCI01S_RS02860.
- ATP + Glycerol => ADP + Glycerol 3-phosphate + proton in the cytosol. Glycerol Kinase (EC 2.7.1.30), encoded by DCI01S_RS04065.
- fa12coa,Anteiso-C17:0 CoA Anteisoheptadecanoyl-CoA + Glycerol 3-phosphate => 1-anteisoheptadecanoyl-sn-glycerol 3-phosphate (14-methyl-hexadecanoyl, anteiso-C17) + Coenzyme A in the cytosol. anteisoheptadecanoyl-glycerol-3-phosphate O-acyltransferase (EC 2.3.1.15), no gene assigned.
- 1-anteisoheptadecanoyl-sn-glycerol 3-phosphate (14-methyl-hexadecanoyl, anteiso-C17) + fa12coa,Anteiso-C17:0 CoA Anteisoheptadecanoyl-CoA => Coenzyme A + 1,2-dianteisoheptadecanoyl-sn-glycerol 3-phosphate (14-methyl-hexadecanoyl, anteiso-C17) in the cytosol. anteisoheptadecanoyl-1-acylglycerol-3-phosphate O-acyltransferase (EC 2.3.1.51), encoded by DCI01S_RS09055 or DCI01S_RS03025.
- CTP + proton + 1,2-dianteisoheptadecanoyl-sn-glycerol 3-phosphate (14-methyl-hexadecanoyl, anteiso-C17) => CDP-1,2-dianteisoheptadecanoylglycerol (14-methyl-hexadecanoyl, anteiso-C17) + Diphosphate in the cytosol. anteisoheptadecanoyl-phosphatidate cytidylyltransferase (EC 2.7.7.41), encoded by DCI01S_RS02295.
- CDP-1,2-dianteisoheptadecanoylglycerol (14-methyl-hexadecanoyl, anteiso-C17) + Glycerol 3-phosphate => CMP + proton + Phosphatidylglycerophosphate (14-methyl-hexadecanoyl, anteiso-C17) in the cytosol. anteisoheptadecanoyl-CDPdiacylglycerolsn-glycerol-3-phosphate 3-phosphatidyltransferase (EC 2.7.8.5), encoded by DCI01S_RS07780 or DCI01S_RS02080 or DCI01S_RS08570.
- Water + Phosphatidylglycerophosphate (14-methyl-hexadecanoyl, anteiso-C17) => Phosphatidylglycerol (14-methyl-hexadecanoyl, anteiso-C17) + hydrogenphosphate in the cytosol. anteisoheptadecanoyl-Phosphatidylglycerophosphate phosphohydrolase (EC 3.1.3.27), no gene assigned.
- CDP-1,2-dianteisoheptadecanoylglycerol (14-methyl-hexadecanoyl, anteiso-C17) + L-serine => CMP + proton + Phosphatidylserine (14-methyl-hexadecanoyl, anteiso-C17) in the cytosol. anteisoheptadecanoyl-CDPdiacylglycerol-serine O-phosphatidyltransferase (EC 2.7.8.8), no gene assigned.
- proton + Phosphatidylserine (14-methyl-hexadecanoyl, anteiso-C17) => Carbon dioxide + Phosphatidylethanolamine (14-methyl-hexadecanoyl, anteiso-C17) in the cytosol. anteisoheptadecanoyl-phosphatidylserine decarboxylase (EC 4.1.1.65), no gene assigned.
- Water + 1,2-dianteisoheptadecanoyl-sn-glycerol 3-phosphate (14-methyl-hexadecanoyl, anteiso-C17) => 1,2-Dianteisoheptadecanoyl-sn-glycerol + hydrogenphosphate in the cytosol. anteisoheptadecanoyl-phosphatidic acid phosphatase (EC 3.1.3.4), no gene assigned.
- 1,2-Dianteisoheptadecanoyl-sn-glycerol + UDPglucose <=> proton + Monoglucosyl-1,2 dianteisoheptadecanoylglycerol + UDP in the cytosol. anteisoheptadecanoyl-UDP-glucosyltransferase (monoglucosyl), no gene assigned.
- Monoglucosyl-1,2 dianteisoheptadecanoylglycerol + UDPglucose <=> Diglucosyl-1,2 dianteisoheptadecanoylglycerol + proton + UDP in the cytosol. anteisoheptadecanoyl-UDP-glucosyltransferase (diglucosyl), no gene assigned.
- Glycerol 3-phosphate + fa11coa, Iso-C17:0 CoA Isoheptadecanoyl-CoA => 1-isoheptadecanoyl-sn-glycerol 3-phosphate (15-methyl-hexadecanoyl, iso-C17) + Coenzyme A in the cytosol. isoheptadecanoyl-glycerol-3-phosphate O-acyltransferase (EC 2.3.1.15), no gene assigned.
- 1-isoheptadecanoyl-sn-glycerol 3-phosphate (15-methyl-hexadecanoyl, iso-C17) + fa11coa, Iso-C17:0 CoA Isoheptadecanoyl-CoA => Coenzyme A + 1,2-diisoheptadecanoyl-sn-glycerol 3-phosphate (15-methyl-hexadecanoyl, iso-C17) in the cytosol. isoheptadecanoyl-1-acylglycerol-3-phosphate O-acyltransferase (EC 2.3.1.51), encoded by DCI01S_RS09055 or DCI01S_RS03025.
- CTP + proton + 1,2-diisoheptadecanoyl-sn-glycerol 3-phosphate (15-methyl-hexadecanoyl, iso-C17) => CDP-1,2-diisoheptadecanoylglycerol (15-methyl-hexadecanoyl, iso-C17) + Diphosphate in the cytosol. isoheptadecanoyl-phosphatidate cytidylyltransferase (EC 2.7.7.41), encoded by DCI01S_RS02295.
- CDP-1,2-diisoheptadecanoylglycerol (15-methyl-hexadecanoyl, iso-C17) + Glycerol 3-phosphate => CMP + proton + Phosphatidylglycerophosphate (15-methyl-hexadecanoyl, iso-C17) in the cytosol. isoheptadecanoyl-CDPdiacylglycerolsn-glycerol-3-phosphate 3-phosphatidyltransferase (EC 2.7.8.5), encoded by DCI01S_RS08570 or DCI01S_RS02080 or DCI01S_RS07780.
- Water + Phosphatidylglycerophosphate (15-methyl-hexadecanoyl, iso-C17) => Phosphatidylglycerol (15-methyl-hexadecanoyl, iso-C17) + hydrogenphosphate in the cytosol. isoheptadecanoyl-Phosphatidylglycerophosphate phosphohydrolase (EC 3.1.3.27), no gene assigned.
- CDP-1,2-diisoheptadecanoylglycerol (15-methyl-hexadecanoyl, iso-C17) + L-serine => CMP + proton + Phosphatidylserine (15-methyl-hexadecanoyl, iso-C17) in the cytosol. isoheptadecanoyl-CDPdiacylglycerol-serine O-phosphatidyltransferase (EC 2.7.8.8), no gene assigned.
- proton + Phosphatidylserine (15-methyl-hexadecanoyl, iso-C17) => Carbon dioxide + Phosphatidylethanolamine (15-methyl-hexadecanoyl, iso-C17) in the cytosol. isoheptadecanoyl-phosphatidylserine decarboxylase (EC 4.1.1.65), no gene assigned.
- Water + 1,2-diisoheptadecanoyl-sn-glycerol 3-phosphate (15-methyl-hexadecanoyl, iso-C17) => 1,2-Diisoheptadecanoyl-sn-glycerol + hydrogenphosphate in the cytosol. isoheptadecanoyl-phosphatidic acid phosphatase (EC 3.1.3.4), no gene assigned.
- CTP + Glycerol 3-phosphate + proton => CDPglycerol + Diphosphate in the cytosol. glycerol-3-phosphate cytidylyltransferase (EC 2.7.7.39), no gene assigned.
- Glycerol 3-phosphate + Nicotinamide adenine dinucleotide <=> Dihydroxyacetone phosphate + proton + Nicotinamide adenine dinucleotide - reduced in the cytosol. Glycerol-3-Phosphate Dehydrogenase (NAD) (EC 1.1.1.94), encoded by DCI01S_RS02515.
- Glycerol 3-phosphate + Nicotinamide adenine dinucleotide phosphate => Dihydroxyacetone phosphate + proton + Nicotinamide adenine dinucleotide phosphate - reduced in the cytosol. glycerol-3-phosphate dehydrogenase (NADP) (EC 1.1.1.94), encoded by DCI01S_RS02515.
- CDP-1,2-didodecanoylglycerol + Glycerol 3-phosphate => CMP + proton + Phosphatidylglycerophosphate (didodecanoyl, n-C12:0) in the cytosol. Phosphatidylglycerol synthase (n-C12:0) (EC 2.7.8.5), encoded by DCI01S_RS07780 or DCI01S_RS02080 or DCI01S_RS08570.
- CDP-1,2-ditetradec-7-enoylglycerol + Glycerol 3-phosphate => CMP + proton + Phosphatidylglycerophosphate (ditetradec-7-enoyl, n-C14:1) in the cytosol. Phosphatidylglycerol synthase (n-C14:1) (EC 2.7.8.5), encoded by DCI01S_RS08570 or DCI01S_RS02080 or DCI01S_RS07780.
- CDP-1,2-dihexadecanoylglycerol + Glycerol 3-phosphate => CMP + proton + Phosphatidylglycerophosphate (dihexadecanoyl, n-C16:0) in the cytosol. Phosphatidylglycerol synthase (n-C16:0) (EC 2.7.8.5), encoded by DCI01S_RS08570 or DCI01S_RS07780 or DCI01S_RS02080.
- CDP-1,2-dihexadec-9-enoylglycerol + Glycerol 3-phosphate => CMP + proton + Phosphatidylglycerophosphate (dihexadec-9-enoyl, n-C16:1) in the cytosol. Phosphatidylglycerol synthase (n-C16:1) (EC 2.7.8.5), encoded by DCI01S_RS07780 or DCI01S_RS02080 or DCI01S_RS08570.
- CDP-1,2-dioctadec-11-enoylglycerol + Glycerol 3-phosphate => CMP + proton + Phosphatidylglycerophosphate (dioctadec-11-enoyl, n-C18:1) in the cytosol. Phosphatidylglycerol synthase (n-C18:1) (EC 2.7.8.5), encoded by DCI01S_RS02080 or DCI01S_RS07780 or DCI01S_RS08570.
- CDP-1,2-dianteisopentadecanoylglycerol (12-methyl-tetradecanoyl, anteiso-C15) + Glycerol 3-phosphate => CMP + proton + Phosphatidylglycerophosphate (12-methyl-tetradecanoyl, anteiso-C15) in the cytosol. anteisopentadecanoyl-CDPdiacylglycerolsn-glycerol-3-phosphate 3-phosphatidyltransferase (EC 2.7.8.5), encoded by DCI01S_RS02080 or DCI01S_RS07780 or DCI01S_RS08570.
- CDP-1,2-diisotetradecanoylglycerol (12-methyl-tridecanoyl, iso-C14) + Glycerol 3-phosphate => CMP + proton + Phosphatidylglycerophosphate (12-methyltridecanoyl, iso-C14) in the cytosol. isotetradecanoyl-CDPdiacylglycerolsn-glycerol-3-phosphate 3-phosphatidyltransferase (EC 2.7.8.5), encoded by DCI01S_RS08570 or DCI01S_RS02080 or DCI01S_RS07780.
- CDP-1,2-diisopentadecanoylglycerol (13-methyl-tetradecanoyl, iso-C15) + Glycerol 3-phosphate => CMP + proton + Phosphatidylglycerophosphate (13-methyltetradecanoyl, iso-C15) in the cytosol. isopentadecanoyl-CDPdiacylglycerolsn-glycerol-3-phosphate 3-phosphatidyltransferase (EC 2.7.8.5), encoded by DCI01S_RS08570 or DCI01S_RS02080 or DCI01S_RS07780.
- CDP-1,2-diisohexadecanoylglycerol (14-methyl-pentadecanoyl, iso-C16) + Glycerol 3-phosphate => CMP + proton + Phosphatidylglycerophosphate (14-methylpentadecanoyl, iso-C16) in the cytosol. isohexadecanoyl-CDPdiacylglycerolsn-glycerol-3-phosphate 3-phosphatidyltransferase (EC 2.7.8.5), encoded by DCI01S_RS02080 or DCI01S_RS07780 or DCI01S_RS08570.
- CDP-1,2-dioctadecanoylglycerol + L-serine => CMP + proton + phosphatidylserine (dioctadecanoyl, n-C18:0) in the cytosol. Phosphatidylserine syntase (n-C18:0) (EC 2.7.8.8), no gene assigned.
- proton + phosphatidylserine (dioctadecanoyl, n-C18:0) => Carbon dioxide + phosphatidylethanolamine (dioctadecanoyl, n-C18:0) in the cytosol. Phosphatidylserine decarboxylase (n-C18:0) (EC 4.1.1.65), no gene assigned.
- 1-hexadecanoyl-sn-glycerol 3-phosphate + Palmitoyl-CoA (n-C16:0CoA) => Coenzyme A + 1,2-dihexadecanoyl-sn-glycerol 3-phosphate in the cytosol. palmitoyl-1-acylglycerol-3-phosphate O-acyltransferase (EC 2.3.1.51), encoded by DCI01S_RS03025 or DCI01S_RS09055.
- CTP + proton + 1,2-dihexadecanoyl-sn-glycerol 3-phosphate => CDP-1,2-dihexadecanoylglycerol + Diphosphate in the cytosol. CDP-diacylglycerol synthetase (n-C16:0) (EC 2.7.7.41), encoded by DCI01S_RS02295.
- 1-isotetradecanoyl-sn-glycerol 3-phosphate (12-methyl-tridecanoyl, iso-C14) + fa1coa,Iso-C14:0 CoA Isotetradecanoyl-CoA => Coenzyme A + proton + 1,2-diisotetradecanoyl-sn-glycerol 3-phosphate (12-methyl-tridecanoyl, iso-C14) in the cytosol. isotetradecanoyl-1-acylglycerol-3-phosphate O-acyltransferase (EC 2.3.1.51), encoded by DCI01S_RS09055 or DCI01S_RS03025.
- CTP + proton + 1,2-diisotetradecanoyl-sn-glycerol 3-phosphate (12-methyl-tridecanoyl, iso-C14) => CDP-1,2-diisotetradecanoylglycerol (12-methyl-tridecanoyl, iso-C14) + Diphosphate in the cytosol. isotetradecanoyl-phosphatidate cytidylyltransferase (EC 2.7.7.41), encoded by DCI01S_RS02295.
- 1-isopentadecanoyl-sn-glycerol 3-phosphate (13-methyl-tetradecanoyl, iso-C15) + fa3coa,Iso-C15:0 CoA Isopentadecanoyl-CoA => Coenzyme A + proton + 1,2-diisopentadecanoyl-sn-glycerol 3-phosphate (13-methyl-tetradecanoyl, iso-C15) in the cytosol. isopentadecanoyl-1-acylglycerol-3-phosphate O-acyltransferase (EC 2.3.1.51), encoded by DCI01S_RS03025 or DCI01S_RS09055.
- CTP + proton + 1,2-diisopentadecanoyl-sn-glycerol 3-phosphate (13-methyl-tetradecanoyl, iso-C15) => CDP-1,2-diisopentadecanoylglycerol (13-methyl-tetradecanoyl, iso-C15) + Diphosphate in the cytosol. isopentadecanoyl-phosphatidate cytidylyltransferase (EC 2.7.7.41), encoded by DCI01S_RS02295.
- 1-isohexadecanoyl-sn-glycerol 3-phosphate (14-methyl-pentadecanoyl, iso-C16) + fa6coa,Iso-C16:0 CoA Isohexadecanoyl-CoA => Coenzyme A + proton + 1,2-diisohexadecanoyl-sn-glycerol 3-phosphate (14-methyl-pentadecanoyl, iso-C16) in the cytosol. isohexadecanoyl-1-acylglycerol-3-phosphate O-acyltransferase (EC 2.3.1.51), encoded by DCI01S_RS09055 or DCI01S_RS03025.
- CTP + proton + 1,2-diisohexadecanoyl-sn-glycerol 3-phosphate (14-methyl-pentadecanoyl, iso-C16) => CDP-1,2-diisohexadecanoylglycerol (14-methyl-pentadecanoyl, iso-C16) + Diphosphate in the cytosol. isohexadecanoyl-phosphatidate cytidylyltransferase (EC 2.7.7.41), encoded by DCI01S_RS02295.
- 1-anteisopentadecanoyl-sn-glycerol 3-phosphate (12-methyl-tetradecanoyl, anteiso-C15) + fa4coa,Anteiso-C15:0 CoA Anteisopentadecanoyl-CoA => Coenzyme A + proton + 1,2-dianteisopentadecanoyl-sn-glycerol 3-phosphate (12-methyl-tetradecanoyl, anteiso-C15) in the cytosol. anteisopentadecanoyl-1-acylglycerol-3-phosphate O-acyltransferase (EC 2.3.1.51), encoded by DCI01S_RS09055 or DCI01S_RS03025.
- CTP + proton + 1,2-dianteisopentadecanoyl-sn-glycerol 3-phosphate (12-methyl-tetradecanoyl, anteiso-C15) => CDP-1,2-dianteisopentadecanoylglycerol (12-methyl-tetradecanoyl, anteiso-C15) + Diphosphate in the cytosol. anteisopentadecanoyl-phosphatidate cytidylyltransferase (EC 2.7.7.41), encoded by DCI01S_RS02295.
- CTP + proton + 1,2-didodecanoyl-sn-glycerol 3-phosphate => CDP-1,2-didodecanoylglycerol + Diphosphate in the cytosol. CDP-diacylglycerol synthetase (n-C12:0) (EC 2.7.7.41), encoded by DCI01S_RS02295.
- 1-tetradecanoyl-sn-glycerol 3-phosphate + Myristoyl-ACP (n-C14:0ACP) => acyl carrier protein + 1,2-ditetradecanoyl-sn-glycerol 3-phosphate in the cytosol. 1-tetradecanoyl-sn-glycerol 3-phosphate O-acyltransferase (n-C14:0) (EC 2.3.1.51), encoded by DCI01S_RS09055 or DCI01S_RS03025.
- 1-tetradec-7-enoyl-sn-glycerol 3-phosphate + cis-tetradec-7-enoyl-[acyl-carrier protein] (n-C14:1) => acyl carrier protein + 1,2-ditetradec-7-enoyl-sn-glycerol 3-phosphate in the cytosol. 1-tetradec-7-enoyl-sn-glycerol 3-phosphate O-acyltransferase (n-C14:1) (EC 2.3.1.51), encoded by DCI01S_RS03025 or DCI01S_RS09055.
- CTP + proton + 1,2-ditetradec-7-enoyl-sn-glycerol 3-phosphate => CDP-1,2-ditetradec-7-enoylglycerol + Diphosphate in the cytosol. CDP-diacylglycerol synthetase (n-C14:1) (EC 2.7.7.41), encoded by DCI01S_RS02295.
- 1-hexadecanoyl-sn-glycerol 3-phosphate + Palmitoyl-ACP (n-C16:0ACP) => acyl carrier protein + 1,2-dihexadecanoyl-sn-glycerol 3-phosphate in the cytosol. 1-hexadecanoyl-sn-glycerol 3-phosphate O-acyltransferase (n-C16:0) (EC 2.3.1.51), encoded by DCI01S_RS09055 or DCI01S_RS03025.
- 1-hexadec-9-enoyl-sn-glycerol 3-phosphate + cis-hexadec-9-enoyl-[acyl-carrier protein] (n-C16:1) => acyl carrier protein + 1,2-dihexadec-9-enoyl-sn-glycerol 3-phosphate in the cytosol. 1-hexadec-7-enoyl-sn-glycerol 3-phosphate O-acyltransferase (n-C16:1) (EC 2.3.1.51), encoded by DCI01S_RS09055 or DCI01S_RS03025.
- CTP + proton + 1,2-dihexadec-9-enoyl-sn-glycerol 3-phosphate => CDP-1,2-dihexadec-9-enoylglycerol + Diphosphate in the cytosol. CDP-diacylglycerol synthetase (n-C16:1) (EC 2.7.7.41), encoded by DCI01S_RS02295.
- 1-octadecanoyl-sn-glycerol 3-phosphate + Octadecanoyl-ACP (n-C18:0ACP) => acyl carrier protein + 1,2-dioctadecanoyl-sn-glycerol 3-phosphate in the cytosol. 1-octadecanoyl-sn-glycerol 3-phosphate O-acyltransferase (n-C18:0) (EC 2.3.1.51), encoded by DCI01S_RS09055 or DCI01S_RS03025.
- 1-octadec-11-enoyl-sn-glycerol 3-phosphate + cis-octadec-11-enoyl-[acyl-carrier protein] (n-C18:1) => acyl carrier protein + 1,2-dioctadec-11-enoyl-sn-glycerol 3-phosphate in the cytosol. 1-octadec-7-enoyl-sn-glycerol 3-phosphate O-acyltransferase (n-C18:1) (EC 2.3.1.51), encoded by DCI01S_RS03025 or DCI01S_RS09055.
- CTP + proton + 1,2-dioctadec-11-enoyl-sn-glycerol 3-phosphate => CDP-1,2-dioctadec-11-enoylglycerol + Diphosphate in the cytosol. CDP-diacylglycerol synthetase (n-C18:1) (EC 2.7.7.41), encoded by DCI01S_RS02295.
- 1,2-Diacyl-sn-glycerol (dioctadecanoyl, n-C18:0) + ATP => ADP + proton + 1,2-dioctadecanoyl-sn-glycerol 3-phosphate in the cytosol. diacylglycerol kinase (n-C18:0) (EC 2.7.1.107), no gene assigned.
- sn-Glycero-3-phosphocholine + Water => Choline + Glycerol 3-phosphate + proton in the cytosol. Glycerophosphodiester Phosphodiesterase (Glycerophosphocholine) (EC 3.1.4.2, 3.1.4.46), encoded by DCI01S_RS02955.
- 1-acyl-sn-glycerol 3-phosphate(2-) + Water => laurate + Glycerol 3-phosphate + proton in the cytosol. Lysophospholipase L1 (2-acylglycerophosphotidate, n-C12:0) (EC 3.1.1.5), encoded by DCI01S_RS09635 or DCI01S_RS02235.
- 1-tetradecanoyl-sn-glycerol 3-phosphate + Water => Glycerol 3-phosphate + proton + tetradecanoate (n-C14:0) in the cytosol. Lysophospholipase L1 (2-acylglycerophosphotidate, n-C14:0) (EC 3.1.1.5), encoded by DCI01S_RS02235 or DCI01S_RS09635.
- 1-tetradec-7-enoyl-sn-glycerol 3-phosphate + Water => Glycerol 3-phosphate + proton + tetradecenoate (n-C14:1) in the cytosol. Lysophospholipase L1 (2-acylglycerophosphotidate, n-C14:1) (EC 3.1.1.5), encoded by DCI01S_RS09635 or DCI01S_RS02235.
- 1-hexadecanoyl-sn-glycerol 3-phosphate + Water => Glycerol 3-phosphate + proton + Hexadecanoate (n-C16:0) in the cytosol. Lysophospholipase L1 (2-acylglycerophosphotidate, n-C16:0) (EC 3.1.1.5), encoded by DCI01S_RS09635 or DCI01S_RS02235.
- 1-hexadec-9-enoyl-sn-glycerol 3-phosphate + Water => Glycerol 3-phosphate + proton + Hexadecenoate (n-C16:1) in the cytosol. Lysophospholipase L1 (2-acylglycerophosphotidate, n-C16:1) (EC 3.1.1.5), encoded by DCI01S_RS09635 or DCI01S_RS02235.
- 1-octadecanoyl-sn-glycerol 3-phosphate + Water => Glycerol 3-phosphate + proton + octadecanoate (n-C18:0) in the cytosol. Lysophospholipase L1 (2-acylglycerophosphotidate, n-C18:0) (EC 3.1.1.5), encoded by DCI01S_RS02235 or DCI01S_RS09635.
- 1-octadec-11-enoyl-sn-glycerol 3-phosphate + Water => Glycerol 3-phosphate + proton + octadecenoate (n-C18:1) in the cytosol. Lysophospholipase L1 (2-acylglycerophosphotidate, n-C18:1) (EC 3.1.1.5), encoded by DCI01S_RS02235 or DCI01S_RS09635.
- 1-Acyl-sn-glycero-3-phosphoethanolamine (n-C12:0) + Water => laurate + sn-Glycero-3-phosphoethanolamine + proton in the cytosol. Lysophospholipase L1 (2-acylglycerophosphoethanolamine, n-C12:0) (EC 3.1.1.5), encoded by DCI01S_RS02235 or DCI01S_RS09635.
- sn-Glycero-3-phosphoethanolamine + Water => Ethanolamine + Glycerol 3-phosphate + proton in the cytosol. Glycerophosphodiester phosphodiesterase (Glycerophosphoethanolamine) (EC 3.1.4.46), encoded by DCI01S_RS02955.
- 1-Acyl-sn-glycero-3-phosphoethanolamine (n-C14:0) + Water => sn-Glycero-3-phosphoethanolamine + proton + tetradecanoate (n-C14:0) in the cytosol. Lysophospholipase L1 (2-acylglycerophosphoethanolamine, n-C14:0) (EC 3.1.1.5), encoded by DCI01S_RS02235 or DCI01S_RS09635.
- 1-Acyl-sn-glycero-3-phosphoethanolamine (n-C14:1) + Water => sn-Glycero-3-phosphoethanolamine + proton + tetradecenoate (n-C14:1) in the cytosol. Lysophospholipase L1 (2-acylglycerophosphoethanolamine, n-C14:1) (EC 3.1.1.5), encoded by DCI01S_RS09635 or DCI01S_RS02235.
- 1-Acyl-sn-glycero-3-phosphoethanolamine (n-C16:0) + Water => sn-Glycero-3-phosphoethanolamine + proton + Hexadecanoate (n-C16:0) in the cytosol. Lysophospholipase L1 (2-acylglycerophosphoethanolamine, n-C16:0) (EC 3.1.1.5), encoded by DCI01S_RS02235 or DCI01S_RS09635.
- 1-Acyl-sn-glycero-3-phosphoethanolamine (n-C16:1) + Water => sn-Glycero-3-phosphoethanolamine + proton + Hexadecenoate (n-C16:1) in the cytosol. Lysophospholipase L1 (2-acylglycerophosphoethanolamine, n-C16:1) (EC 3.1.1.5), encoded by DCI01S_RS09635 or DCI01S_RS02235.
- 1-Acyl-sn-glycero-3-phosphoethanolamine (n-C18:0) + Water => sn-Glycero-3-phosphoethanolamine + proton + octadecanoate (n-C18:0) in the cytosol. Lysophospholipase L1 (2-acylglycerophosphoethanolamine, n-C18:0) (EC 3.1.1.5), encoded by DCI01S_RS02235 or DCI01S_RS09635.
- 1-Acyl-sn-glycero-3-phosphoethanolamine (n-C18:1) + Water => sn-Glycero-3-phosphoethanolamine + proton + octadecenoate (n-C18:1) in the cytosol. Lysophospholipase L1 (2-acylglycerophosphoethanolamine, n-C18:1) (EC 3.1.1.5), encoded by DCI01S_RS09635 or DCI01S_RS02235.
- 1-Acyl-sn-glycero-3-phosphoglycerol (n-C12:0) + Water => laurate + Glycerophosphoglycerol + proton in the cytosol. Lysophospholipase L1 (2-acylglycerophosphoglycerol, n-C12:0) (EC 3.1.1.5), encoded by DCI01S_RS02235 or DCI01S_RS09635.
- Glycerophosphoglycerol + Water => Glycerol 3-phosphate + Glycerol + proton in the cytosol. Glycerophosphodiester phosphodiesterase (Glycerophosphoglycerol) (EC 3.1.4.46), encoded by DCI01S_RS02955.
- 1-Acyl-sn-glycero-3-phosphoglycerol (n-C14:0) + Water => Glycerophosphoglycerol + proton + tetradecanoate (n-C14:0) in the cytosol. Lysophospholipase L1 (2-acylglycerophosphoglycerol, n-C14:0) (EC 3.1.1.5), encoded by DCI01S_RS02235 or DCI01S_RS09635.
- 1-Acyl-sn-glycero-3-phosphoglycerol (n-C14:1) + Water => Glycerophosphoglycerol + proton + tetradecenoate (n-C14:1) in the cytosol. Lysophospholipase L1 (2-acylglycerophosphoglycerol, n-C14:1) (EC 3.1.1.5), encoded by DCI01S_RS09635 or DCI01S_RS02235.
- 1-Acyl-sn-glycero-3-phosphoglycerol (n-C16:0) + Water => Glycerophosphoglycerol + proton + Hexadecanoate (n-C16:0) in the cytosol. Lysophospholipase L1 (2-acylglycerophosphoglycerol, n-C16:0) (EC 3.1.1.5), encoded by DCI01S_RS02235 or DCI01S_RS09635.
- 1-Acyl-sn-glycero-3-phosphoglycerol (n-C16:1) + Water => Glycerophosphoglycerol + proton + Hexadecenoate (n-C16:1) in the cytosol. Lysophospholipase L1 (2-acylglycerophosphoglycerol, n-C16:1) (EC 3.1.1.5), encoded by DCI01S_RS09635 or DCI01S_RS02235.
- 1-Acyl-sn-glycero-3-phosphoglycerol (n-C18:0) + Water => Glycerophosphoglycerol + proton + octadecanoate (n-C18:0) in the cytosol. Lysophospholipase L1 (2-acylglycerophosphoglycerol, n-C18:0) (EC 3.1.1.5), encoded by DCI01S_RS02235 or DCI01S_RS09635.
- 1-Acyl-sn-glycero-3-phosphoglycerol (n-C18:1) + Water => Glycerophosphoglycerol + proton + octadecenoate (n-C18:1) in the cytosol. Lysophospholipase L1 (2-acylglycerophosphoglycerol, n-C18:1) (EC 3.1.1.5), encoded by DCI01S_RS09635 or DCI01S_RS02235.
- 2-dodecanoyl-sn-glycerol 3-phosphate + Water => laurate + Glycerol 3-phosphate + 2 proton in the cytosol. Lysophospholipase L2 (2-acylglycerophosphotidate, n-C12:0) (EC 3.1.1.5), encoded by DCI01S_RS09635 or DCI01S_RS02235.
- 2-tetradecanoyl-sn-glycerol 3-phosphate + Water => Glycerol 3-phosphate + 2 proton + tetradecanoate (n-C14:0) in the cytosol. Lysophospholipase L2 (2-acylglycerophosphotidate, n-C14:0) (EC 3.1.1.5), encoded by DCI01S_RS02235 or DCI01S_RS09635.
- 2-tetradec-7-enoyl-sn-glycerol 3-phosphate + Water => Glycerol 3-phosphate + 2 proton + tetradecenoate (n-C14:1) in the cytosol. Lysophospholipase L2 (2-acylglycerophosphotidate, n-C14:1) (EC 3.1.1.5), encoded by DCI01S_RS02235 or DCI01S_RS09635.
- 2-hexadecanoyl-sn-glycerol 3-phosphate + Water => Glycerol 3-phosphate + 2 proton + Hexadecanoate (n-C16:0) in the cytosol. Lysophospholipase L2 (2-acylglycerophosphotidate, n-C16:0) (EC 3.1.1.5), encoded by DCI01S_RS02235 or DCI01S_RS09635.
- 2-hexadec-9-enoyl-sn-glycerol 3-phosphate + Water => Glycerol 3-phosphate + 2 proton + Hexadecenoate (n-C16:1) in the cytosol. Lysophospholipase L2 (2-acylglycerophosphotidate, n-C16:1) (EC 3.1.1.5), encoded by DCI01S_RS02235 or DCI01S_RS09635.
- 2-octadecanoyl-sn-glycerol 3-phosphate + Water => Glycerol 3-phosphate + 2 proton + octadecanoate (n-C18:0) in the cytosol. Lysophospholipase L2 (2-acylglycerophosphotidate, n-C18:0) (EC 3.1.1.5), encoded by DCI01S_RS02235 or DCI01S_RS09635.
- 2-octadec-11-enoyl-sn-glycerol 3-phosphate + Water => Glycerol 3-phosphate + 2 proton + octadecenoate (n-C18:1) in the cytosol. Lysophospholipase L2 (2-acylglycerophosphotidate, n-C18:1) (EC 3.1.1.5), encoded by DCI01S_RS02235 or DCI01S_RS09635.
- 2-Acyl-sn-glycero-3-phosphoethanolamine (n-C12:0) + Water => laurate + sn-Glycero-3-phosphoethanolamine + proton in the cytosol. Lysophospholipase L2 (2-acylglycerophosphoethanolamine, n-C12:0) (EC 3.1.1.5), encoded by DCI01S_RS09635 or DCI01S_RS02235.
- 2-Acyl-sn-glycero-3-phosphoethanolamine (n-C14:0) + Water => sn-Glycero-3-phosphoethanolamine + proton + tetradecanoate (n-C14:0) in the cytosol. Lysophospholipase L2 (2-acylglycerophosphoethanolamine, n-C14:0) (EC 3.1.1.5), encoded by DCI01S_RS09635 or DCI01S_RS02235.
- 2-Acyl-sn-glycero-3-phosphoethanolamine (n-C14:1) + Water => sn-Glycero-3-phosphoethanolamine + proton + tetradecenoate (n-C14:1) in the cytosol. Lysophospholipase L2 (2-acylglycerophosphoethanolamine, n-C14:1) (EC 3.1.1.5), encoded by DCI01S_RS02235 or DCI01S_RS09635.
- 2-Acyl-sn-glycero-3-phosphoethanolamine (n-C16:0) + Water => sn-Glycero-3-phosphoethanolamine + proton + Hexadecanoate (n-C16:0) in the cytosol. Lysophospholipase L2 (2-acylglycerophosphoethanolamine, n-C16:0) (EC 3.1.1.5), encoded by DCI01S_RS02235 or DCI01S_RS09635.
- 2-Acyl-sn-glycero-3-phosphoethanolamine (n-C16:1) + Water => sn-Glycero-3-phosphoethanolamine + proton + Hexadecenoate (n-C16:1) in the cytosol. Lysophospholipase L2 (2-acylglycerophosphoethanolamine, n-C16:1) (EC 3.1.1.5), encoded by DCI01S_RS09635 or DCI01S_RS02235.
- 2-Acyl-sn-glycero-3-phosphoethanolamine (n-C18:0) + Water => sn-Glycero-3-phosphoethanolamine + proton + octadecanoate (n-C18:0) in the cytosol. Lysophospholipase L2 (2-acylglycerophosphoethanolamine, n-C18:0) (EC 3.1.1.5), encoded by DCI01S_RS02235 or DCI01S_RS09635.
- 2-Acyl-sn-glycero-3-phosphoethanolamine (n-C18:1) + Water => sn-Glycero-3-phosphoethanolamine + proton + octadecenoate (n-C18:1) in the cytosol. Lysophospholipase L2 (2-acylglycerophosphoethanolamine, n-C18:1) (EC 3.1.1.5), encoded by DCI01S_RS09635 or DCI01S_RS02235.
- 2-Acyl-sn-glycero-3-phosphoglycerol (n-C12:0) + Water => laurate + Glycerophosphoglycerol + proton in the cytosol. Lysophospholipase L2 (2-acylglycerophosphoglycerol, n-C12:0) (EC 3.1.1.5), encoded by DCI01S_RS09635 or DCI01S_RS02235.
- 2-Acyl-sn-glycero-3-phosphoglycerol (n-C14:0) + Water => Glycerophosphoglycerol + proton + tetradecanoate (n-C14:0) in the cytosol. Lysophospholipase L2 (2-acylglycerophosphoglycerol, n-C14:0) (EC 3.1.1.5), encoded by DCI01S_RS09635 or DCI01S_RS02235.
- 2-Acyl-sn-glycero-3-phosphoglycerol (n-C14:1) + Water => Glycerophosphoglycerol + proton + tetradecenoate (n-C14:1) in the cytosol. Lysophospholipase L2 (2-acylglycerophosphoglycerol, n-C14:1) (EC 3.1.1.5), encoded by DCI01S_RS02235 or DCI01S_RS09635.
- 2-Acyl-sn-glycero-3-phosphoglycerol (n-C16:0) + Water => Glycerophosphoglycerol + proton + Hexadecanoate (n-C16:0) in the cytosol. Lysophospholipase L2 (2-acylglycerophosphoglycerol, n-C16:0) (EC 3.1.1.5), encoded by DCI01S_RS02235 or DCI01S_RS09635.
- 2-Acyl-sn-glycero-3-phosphoglycerol (n-C16:1) + Water => Glycerophosphoglycerol + proton + Hexadecenoate (n-C16:1) in the cytosol. Lysophospholipase L2 (2-acylglycerophosphoglycerol, n-C16:1) (EC 3.1.1.5), encoded by DCI01S_RS09635 or DCI01S_RS02235.
- 2-Acyl-sn-glycero-3-phosphoglycerol (n-C18:0) + Water => Glycerophosphoglycerol + proton + octadecanoate (n-C18:0) in the cytosol. Lysophospholipase L2 (2-acylglycerophosphoglycerol, n-C18:0) (EC 3.1.1.5), encoded by DCI01S_RS02235 or DCI01S_RS09635.
- 2-Acyl-sn-glycero-3-phosphoglycerol (n-C18:1) + Water => Glycerophosphoglycerol + proton + octadecenoate (n-C18:1) in the cytosol. Lysophospholipase L2 (2-acylglycerophosphoglycerol, n-C18:1) (EC 3.1.1.5), encoded by DCI01S_RS02235 or DCI01S_RS09635.